Ether lipid metabolism in an organism or community that the file does not name
Subsystem of new_model_v3 (LewisLabUCSD/celegans_reconciliation), a genome-scale metabolic model of an organism or community that the file does not name. It holds 19 reactions and 23 genes.

1. 1-Acyl-glycerone-3-phosphate:long-chain-alcohol O-3-phospho-2-oxopropanyltransferase (RC04311)
   1-Acyl-glycerone 3-phosphate + hydroxy alkyl chain ⇌ H+ + R total + Alkyl-glycerone 3-phosphate  (cytosol)
   Genes: Y50D7A.7

2. 1-acylglycerone phosphate reductase (RC04360)
   H+ + Nicotinamide adenine dinucleotide phosphate - reduced + Alkyl-glycerone 3-phosphate ⇌ Nicotinamide adenine dinucleotide phosphate + 1-Alkyl-sn-glycerol 3-phosphate  (cytosol)
   Genes: TBD

3. Acyl-CoA:1-alkyl-sn-glycero-3-phosphate 2-O-acyltransferase (RC04361)
   1-Alkyl-sn-glycerol 3-phosphate + R total 6 Coenzyme A → Coenzyme A + 2-Acyl-1-alkyl-sn-glycero-3-phosphate  (cytosol)
   Genes: unknown gene

4. 1-Alkyl-2-acyl-sn-glycero-3-phosphate phosphohydrolase (RC04162)
   H2O + 2-Acyl-1-alkyl-sn-glycero-3-phosphate → Phosphate + 1-alkyl 2-acylglycerol  (cytosol)
   Genes: F13E6.5 or F53C3.13 or T28D9.3

5. CDPethanolamine:1-alkyl-2-acylglycerol ethanolaminephosphotransferase (RC06364)
   CDPethanolamine + 1-alkyl 2-acylglycerol ⇌ H+ + CMP + 1-alkyl 2-acylglycerol 3-phosphoethanolamine  (cytosol)
   Genes: F22E10.5

6. alkyl acyl glycerophosphoethanolamine desaturase (RC04571)
   H+ + Nicotinamide adenine dinucleotide phosphate - reduced + O2 + 1-alkyl 2-acylglycerol 3-phosphoethanolamine ⇌ 2 H2O + Nicotinamide adenine dinucleotide phosphate + 1-alkenyl 2-acylglycerol 3-phosphoethanolamine plasmalogen  (cytosol)
   Genes: unknown gene

7. O-1-Alk-1-enyl-2-acyl-sn-glycero-3-phosphoethanolamine + CMP = 1-Alkenyl-2-acylglycerol + CDP-ethanolamine (RC07384)
   H+ + CMP + 1-alkenyl 2-acylglycerol 3-phosphoethanolamine plasmalogen ⇌ CDPethanolamine + 1-Alkenyl-2-acylglycerol  (cytosol)
   Genes: F22E10.5 or F54D7.2

8. 1-Alkenyl-2-acylglycerol demand (DMN0061)
   1-Alkenyl-2-acylglycerol →  (cytosol)
   Genes: NA

9. Plasmenylethanolamine 2-acylhydrolase (RC07379)
   H2O + 1-alkenyl 2-acylglycerol 3-phosphoethanolamine plasmalogen → H+ + 1-Alkenylglycerophosphoethanolamine + R total 6  (cytosol)
   Genes: F47A4.5 or W07A8.2

10. Lysoplasmalogen ethanolamine phosphohydrolase (RC07380)
   H2O + 1-Alkenylglycerophosphoethanolamine ⇌ H+ + Ethanolamine phosphate + 1-(1-Alkenyl)-sn-glycerol  (cytosol)
   Genes: T03G6.3 or C27A7.1 or C27A7.3 or F13H10.5

11. 1-(1-Alkenyl)-sn-glycerol demand (DMN0062)
   1-(1-Alkenyl)-sn-glycerol →  (cytosol)
   Genes: NA

12. O-1-Alk-1-enyl-2-acyl-sn-glycero-3-phosphoethanolamine phosphatidohydrolase (RC07385)
   H2O + 1-alkenyl 2-acylglycerol 3-phosphoethanolamine plasmalogen ⇌ H+ + Ethanolamine + 2-Acyl-1-(1-alkenyl)-sn-glycero-3-phosphate  (cytosol)
   Genes: C04G6.3 or (F09G2.8 or T05C3.6 or Y51A2D.13)

13. 2-Acyl-1-(1-alkenyl)-sn-glycero-3-phosphate demand (DMN0060)
   2-Acyl-1-(1-alkenyl)-sn-glycero-3-phosphate →  (cytosol)
   Genes: NA

14. alkyl acylglycerol phosphocholine transferase (RC07389)
   CDPcholine + 1-alkyl 2-acylglycerol ⇌ H+ + CMP + 1-alkyl 2-acylglycerol 3-phosphocholine  (cytosol)
   Genes: Y49A3A.1

15. Plasmanylcholine 2-acylhydrolase (RC07387)
   H2O + 1-alkyl 2-acylglycerol 3-phosphocholine → H+ + R total 6 + 1-Alkyl-2-lyso-sn-glycero-3-phosphocholine  (cytosol)
   Genes: F47A4.5 or W07A8.2

16. Acetyl-CoA:1-alkyl-sn-glycero-3-phosphate 2-O-acetyltransferase (RC03455)
   Acetyl-CoA + 1-Alkyl-sn-glycerol 3-phosphate → Coenzyme A + 2-Acetyl-1-alkyl-sn-glycero-3-phosphate  (cytosol)
   Genes: unknown gene

17. 1-Alkyl-2-acetyl-sn-glycero-3-phosphate phosphohydrolase (RC03454)
   H2O + 2-Acetyl-1-alkyl-sn-glycero-3-phosphate → Phosphate + 2-Acetyl-1-alkyl-sn-glycerol  (cytosol)
   Genes: unknown gene

18. CDP-choline:1-alkyl-2-acetylglycerol cholinephosphotransferase (RC04321)
   CDPcholine + 2-Acetyl-1-alkyl-sn-glycerol ⇌ H+ + CMP + 1-alkyl-2-acetyl-sn-glycero-3-phosphocholine  (cytosol)
   Genes: Y49A3A.1

19. Platelet-activating factor acetylhydrolase (RC04452)
   H2O + 1-alkyl-2-acetyl-sn-glycero-3-phosphocholine → H+ + Acetate + 1-Alkyl-2-lyso-sn-glycero-3-phosphocholine  (cytosol)
   Genes: ((W03G9.6 or C52B9.7) or C27A7.5) or T03F6.5

Genes: Y50D7A.7, TBD, F13E6.5, F53C3.13, T28D9.3, F22E10.5, Y49A3A.1, F54D7.2, F47A4.5, W07A8.2, T03G6.3, C27A7.1, C27A7.3, F13H10.5, W03G9.6, C52B9.7, C27A7.5, T03F6.5, C04G6.3, F09G2.8, T05C3.6, Y51A2D.13, NA